# Cardiolipin Biosynthesis CL(i-15:0/i-15:0/i-17:0/21:0) (PW599996)

Organism: Bos taurus
Category: Metabolic
Propagated by homology from PW451863

## Summary
Cardiolipin (CL) is an important component of the inner mitochondrial membrane where it constitutes about 20% of the total lipid composition. It is essential for the optimal function of numerous enzymes that are involved in mitochondrial energy metabolism (Wikipedia). Cardiolipin biosynthesis occurs mainly in the mitochondria, but there also exists an alternative synthesis route for CDP-diacylglycerol that takes place in the endoplasmic reticulum. This second route may supplement this pathway. All membrane-localized enzymes are coloured dark green in the image. First, dihydroxyacetone phosphate (or glycerone phosphate) from glycolysis is used by the cytosolic enzyme glycerol-3-phosphate dehydrogenase [NAD(+)] to synthesize sn-glycerol 3-phosphate. Second, the mitochondrial outer membrane enzyme glycerol-3-phosphate acyltransferase esterifies an acyl-group to the sn-1 position of sn-glycerol 3-phosphate to form 1-acyl-sn-glycerol 3-phosphate (lysophosphatidic acid or LPA). Third, the enzyme 1-acyl-sn-glycerol-3-phosphate acyltransferase converts LPA into phosphatidic acid (PA or 1,2-diacyl-sn-glycerol 3-phosphate) by esterifying an acyl-group to the sn-2 position of the glycerol backbone. PA is then transferred to the inner mitochondrial membrane to continue cardiolipin synthesis. Fourth, magnesium-dependent phosphatidate cytidylyltransferase catalyzes the conversion of PA into CDP-diacylglycerol. Fifth, CDP-diacylglycerol--glycerol-3-phosphate 3-phosphatidyltransferase synthesizes phosphatidylglycerophosphate (PGP). Sixth, phosphatidylglycerophosphatase and protein-tyrosine phosphatase dephosphorylates PGP to form phosphatidylglycerol (PG). Last, cardiolipin synthase catalyzes the synthesis of cardiolipin by transferring a phosphatidyl group from a second CDP-diacylglycerol to PG. It requires a divalent metal cation cofactor.

## Proteins
Glycerol-3-phosphate dehydrogenase [NAD(+)], cytoplasmic (GPD1, Q5EA88); Glycerol-3-phosphate dehydrogenase [NAD(+)], cytoplasmic (GPD1, Q2HJE6); Phosphatidate cytidylyltransferase 2 (CDS2, A0JNC1); CDP-diacylglycerol--glycerol-3-phosphate 3-phosphatidyltransferase, mitochondrial (PGS1, Q2KJ28); Glycerol-3-phosphate acyltransferase; 1-Acyl-sn-glycerol-3-phosphate acyltransferase epsilon; Phosphatidylglycerophosphatase and protein-tyrosine phosphatase 1; Cardiolipin synthase

## Genes in the diagram
GPAM, AGPAT4, PTPMT1, CRLS1

## Metabolites
CDP-DG(i-15:0/i-15:0); Coenzyme A; Cytidine monophosphate; Cytidine triphosphate; Dihydroxyacetone phosphate; Glycerol 3-phosphate; Hydrogen Ion; Isopentadecanoyl-CoA; LysoPA(i-15:0/0:0); NAD; NADH; PA(i-15:0/i-15:0); PG(16:0/16:0); Phosphate; Pyrophosphate; Water

## Reactions among these elements
1. Dihydroxyacetone phosphate + NADH => Glycerol 3-phosphate + NAD; enzyme: Glycerol-3-phosphate dehydrogenase [NAD(+)], cytoplasmic (GPD1)
2. Isopentadecanoyl-CoA + Glycerol 3-phosphate => Coenzyme A + LysoPA(i-15:0/0:0); enzyme: Glycerol-3-phosphate acyltransferase